A KEGG organism pathway
Organism: Hymenobacter sp. APR13 (Prokaryotes > Bacteria > Bacteroidota > Hymenobacter)
Projected from a reference pathway through KEGG orthologs, so not all of it need apply to this organism.

Reactions:
  Glutathione => Glutathione disulfide. Hydrogen peroxide + 2 Glutathione <=> Glutathione disulfide + 2 H2O (R00274, EC 1.11.1.9). Catalysed by glutathione peroxidase: N008_14285.
  Glutathione => Cys-Gly + L-Glutamate. Glutathione + H2O <=> Cys-Gly + L-Glutamate (R00494, EC 3.4.19.13). Catalysed by gamma-glutamyltranspeptidase / glutathione hydrolase: N008_13875.
  Cys-Gly => Glycine + L-Cysteine. Cys-Gly + H2O <=> L-Cysteine + Glycine (R00899, EC 3.4.11.1, 3.4.11.2). Catalysed by leucyl aminopeptidase: N008_19610; aminopeptidase N: N008_07050, N008_11255, N008_15930.
  Glutathione + L-Amino acid => (5-L-Glutamyl)-L-amino acid + Cys-Gly. Glutathione + L-Amino acid <=> Cys-Gly + (5-L-Glutamyl)-L-amino acid (R01262, EC 2.3.2.2). Catalysed by gamma-glutamyltranspeptidase / glutathione hydrolase: N008_13875.
  R-S-Glutathione => R-S-Cysteinylglycine + L-Glutamate. R-S-Glutathione + H2O <=> R-S-Cysteinylglycine + L-Glutamate (R03916, EC 2.3.2.2). Catalysed by gamma-glutamyltranspeptidase / glutathione hydrolase: N008_13875.
  R-S-Cysteinylglycine => S-Substituted L-cysteine + Glycine. R-S-Cysteinylglycine + H2O <=> S-Substituted L-cysteine + Glycine (R04951, EC 3.4.11.1, 3.4.11.2). Catalysed by leucyl aminopeptidase: N008_19610; aminopeptidase N: N008_07050, N008_11255, N008_15930.
  NADP+ => NADPH. Isocitrate + NADP+ <=> 2-Oxoglutarate + CO2 + NADPH + H+ (R00267, EC 1.1.1.42). Catalysed by isocitrate dehydrogenase: N008_04915, N008_05690.
  Putrescine => Spermidine. S-Adenosylmethioninamine + Putrescine <=> 5'-Methylthioadenosine + Spermidine (R01920, EC 2.5.1.16). Catalysed by spermidine synthase: N008_02625, N008_11045.
  Cadaverine => Aminopropylcadaverine. S-Adenosylmethioninamine + Cadaverine <=> 5'-Methylthioadenosine + Aminopropylcadaverine (R08359, EC 2.5.1.16). Catalysed by spermidine synthase: N008_02625, N008_11045.

This pathway is Glutathione metabolism - Hymenobacter sp. APR13.
KEGG pathway hym00480
Class: Metabolism > Metabolism of other amino acids
